Ubiquinone and other terpenoid-quinone biosynthesis in Eshraghiella crossota CAG:259
Subsystem of 1263062.0 (lanl/friendlyNets), a genome-scale metabolic model of Eshraghiella crossota CAG:259. It holds 12 reactions and 6 genes.
The model file names no subsystems; reactions are grouped by the subsystem or pathway that their identifiers have in BiGG, VMH, KEGG or MetaCyc, so a group may be only a fragment of its pathway.

1. L-Tyrosine:2-oxoglutarate aminotransferase (rxn00527_c0), EC 2.6.1.1, 2.6.1.5, 2.6.1.57
   2-Oxoglutarate + L-Tyrosine <-> L-Glutamate + p-hydroxyphenylpyruvate  (cytosol)
   Genes: CCY76630.1 or CCY76631.1 or CCY76934.1 or CCY76631.1 or CCY77074.1 or CCY76631.1 or CCY78163.1 or CCY76834.1

2. chorismate pyruvate-lyase (4-hydroxybenzoate-forming) (rxn00966_c0), EC 4.1.3.40
   Chorismate -> 4-Hydroxybenzoate + Pyruvate  (cytosol)

3. all-trans-octaprenyl-diphosphate:4-hydroxybenzoate 3-octaprenyltransferase (rxn03893_c0), EC 2.5.1.-, 2.5.1.39
   4-Hydroxybenzoate + Farnesylfarnesylgeraniol -> 3-Octaprenyl-4-hydroxybenzoate + PPi + H+  (cytosol)

4. Chorismate hydroxymutase (rxn01258_c0), EC 5.4.4.2, 5.4.99.6
   Chorismate -> Isochorismate  (cytosol)

5. 2-succinyl-5-enolpyruvyl-6-hydroxy-3-cyclohexene-1-carboxylate synthase (rxn11702_c0), EC 2.2.1.9
   Isochorismate + 2-Oxoglutarate + H+ -> CO2 + 2-Succinyl-5-enolpyruvyl-6-hydroxy-3-cyclohexene-1-carboxylate  (cytosol)

6. 2-succinyl-6-hydroxy-2,4-cyclohexadiene-1-carboxylate synthase (rxn11703_c0), EC 4.2.99.20
   2-Succinyl-5-enolpyruvyl-6-hydroxy-3-cyclohexene-1-carboxylate -> SHCHC + Pyruvate  (cytosol)

7. (1R,6R)-6-hydroxy-2-succinylcyclohexa-2,4-diene-1-carboxylate hydrolyase (2-succinylbenzoate-forming) (rxn02832_c0), EC 4.2.1.113
   SHCHC -> H2O + Succinylbenzoate  (cytosol)

8. O-Succinylbenzoate:CoA ligase (AMP-forming) (rxn02831_c0), EC 6.2.1.26
   Succinylbenzoate + ATP + CoA -> PPi + AMP + H+ + Succinylbenzoyl-CoA  (cytosol)

9. rxn03396 (rxn03396_c0), EC 1.14.13.-
   2-Octaprenyl-6-methoxyphenol + NADPH + O2 -> H2O + NADP + H+ + 2-Octaprenyl-6-methoxy-1,4-benzoquinone  (cytosol)

10. rxn03397_c0, EC 2.1.1.201
   2-Octaprenyl-6-methoxy-1,4-benzoquinone + S-Adenosyl-L-methionine -> 2-Octaprenyl-3-methyl-6-methoxy-1,4-benzoquinone + S-Adenosyl-homocysteine + H+  (cytosol)

11. 2-Octaprenyl-3-methyl-6-methoxy-1,4-benzoquinone ,NADPH2:oxygen oxidoreductase (rxn04139_c0), EC 1.14.13.-
   O2 + NADPH + H+ + 2-Octaprenyl-3-methyl-6-methoxy-1,4-benzoquinone -> H2O + NADP + 2-Octaprenyl-3-methyl-5-hydroxy-6-methoxy-1,4-benzoquinone  (cytosol)

12. 3-demethylubiquinone-9 3-o-methyltransferase (rxn11946_c0), EC 2.1.1.64
   2-Octaprenyl-3-methyl-5-hydroxy-6-methoxy-1,4-benzoquinone + S-Adenosyl-L-methionine -> S-Adenosyl-homocysteine + H+ + Ubiquinone-8  (cytosol)

Genes: CCY76630.1, CCY76631.1, CCY76934.1, CCY77074.1, CCY78163.1, CCY76834.1